2-methyladeninyl adenosylcobamide biosynthesis from adenosylcobinamide-GDP in an organism or community that the file does not name
Subsystem of output (mishakula-group/BioEMMA_article), a genome-scale metabolic model of an organism or community that the file does not name. It holds 6 reactions and 3 genes.

- Nicotinate ribonucleotide + Dimethylbenzimidazole <-> H+ + Niacin + alpha-Ribazole 5'-phosphate in the cytosol. Nicotinate-nucleotide:dimethylbenzimidazole phospho-D-ribosyltransferase (EC 2.4.2.21), encoded by BJKHBEAE_00003. KEGG R04148; MetaNetX MNXR101979.
- H2O + alpha-Ribazole 5'-phosphate -> Phosphate + alpha-Ribazole in the cytosol. alpha-ribazole 5-phosphate phosphatase (EC 3.1.3.73), encoded by BJKHBEAE_03141. KEGG R04594; MetaNetX MNXR104116.
- alpha-Ribazole + Adenosylcobinamide-GDP <-> H+ + GMP + Calomide in the cytosol. Adenosylcobalamin 5'-phosphate synthase (EC 2.7.8.26), encoded by BJKHBEAE_00002. KEGG R05223; MetaNetX MNXR95469.
- Nicotinate ribonucleotide + 5-hydroxybenzimidazole -> H+ + Niacin + N1-(5-Phospho-alpha-D-ribosyl)-5-hydroxybenzimidazole in the cytosol. Nicotinate-nucleotide 5-hydroxybenzimidazole phosphoribosyltransferase (EC 2.4.2.21), encoded by BJKHBEAE_00003.
- Adenosylcobinamide-GDP + N1-(5-Phospho-alpha-D-ribosyl)-5-hydroxybenzimidazole -> H+ + GMP + Coalpha-[alpha-(5-hydroxybenzimidazolyl)]-Cobeta-adenosylcobamide 5'-phosphate in the cytosol. adenosylcobinamide-GDP ribazoletransferase (EC 2.7.8.26), encoded by BJKHBEAE_00002.
- H2O + Coalpha-[alpha-(5-hydroxybenzimidazolyl)]-Cobeta-adenosylcobamide 5'-phosphate -> Phosphate + Coalpha-[alpha-(5-hydroxybenzimidazolyl)]-Cobeta-adenosylcobamide in the cytosol. adenosylcobalamin/?-ribazole phosphatase (EC 3.1.3.73), encoded by BJKHBEAE_03141.

Genes: BJKHBEAE_00003, BJKHBEAE_03141, BJKHBEAE_00002